blankName (saracardoso/Metabolic_Models): Pantothenate and CoA biosynthesis
Organism: Homo sapiens
19 reactions and 15 genes.

1. MAR04715, EC 2.7.1.33, 2.7.1.34
   ATP + pantetheine -> ADP + H+ + phosphopantetheine  (mitochondria)
   Genes: PANK3 or PANK2 or PANK1 or PANK4
   Evidence: PMID 13163064, 15105273, 15659606

2. MAR04734, EC 2.7.7.3
   ATP + H+ + phosphopantetheine -> dephospho-CoA + PPi  (mitochondria)
   Genes: COASY
   Evidence: PMID 11923312, 11994049, 13163064, 15893380

3. MAR04058, EC 2.7.1.24
   ATP + dephospho-CoA -> ADP + CoA + H+  (mitochondria)
   Genes: COASY
   Evidence: PMID 11923312, 11994049, 13163064, 15893380

4. MAR04731, EC 2.7.1.33
   (R)-4-phosphopantothenoyl-cysteine + ADP + H+ -> ATP + N-pantothenoylcysteine  (mitochondria)
   Genes: PANK3 or PANK2 or PANK1 or PANK4
   Evidence: PMID 10625688, 13630913, 15105273, 15659606, 16040613 Closed in the default model.

5. MAR04733, EC 4.1.1.36
   (R)-4-phosphopantothenoyl-cysteine + H+ -> CO2 + phosphopantetheine  (mitochondria)
   Genes: PPCDC
   Evidence: PMID 11923312, 13630913, 15893380, 4459135, 6061681 Closed in the default model.

6. MAR07731, EC 3.1.3.2
   CoA + H2O -> dephospho-CoA + Pi  (lysosome)
   Genes: ACP2

7. MAR03871, EC 2.7.1.24
   ATP + dephospho-CoA -> ADP + CoA + H+  (cytosol)
   Genes: COASY
   Evidence: PMID 11923312, 11994049, 13163064, 15893380

8. MAR04498, EC 3.1.4.14
   [ACP] + H2O -> apo-[ACP] + H+ + phosphopantetheine  (cytosol)
   Evidence: PMID 220505, 5671058

9. MAR04500, EC 2.7.8.-
   apo-[ACP] + CoA -> [ACP] + H+ + PAP  (cytosol)
   Genes: AASDHPPT
   Evidence: PMID 12815048, 4561013

10. MAR04727, EC 2.7.7.3
   ATP + H+ + phosphopantetheine <-> dephospho-CoA + PPi  (cytosol)
   Genes: COASY
   Evidence: PMID 11923312, 11994049, 13163064, 15893380

11. MAR04732, EC 3.6.1.9
   dephospho-CoA + H2O -> AMP + 2 H+ + phosphopantetheine  (cytosol)
   Genes: ENPP3 or ENPP1
   Evidence: PMID 11579996, 11946484 Closed in the default model.

12. MAR08792
   H2O + phosphopantetheine -> pantetheine + Pi  (cytosol) Closed in the default model.

13. MAR04714, EC 2.7.1.33, 2.7.1.34
   ATP + pantetheine -> ADP + H+ + phosphopantetheine  (cytosol)
   Genes: PANK3 or PANK2 or PANK1 or PANK4
   Evidence: PMID 13163064, 15105273, 15659606 Closed in the default model.

14. MAR04717, EC 3.5.1.92
   H2O + pantetheine <-> cysteamine + pantothenate  (cytosol)
   Genes: VNN1 or VNN2
   Evidence: PMID 13163064

15. MAR04718, EC 2.7.1.33
   ATP + pantothenate -> ADP + D-4-phosphopantothenate + H+  (cytosol)
   Genes: PANK3 or PANK2 or PANK1 or PANK4
   Evidence: PMID 10625688, 11923312, 13630913, 15105273, 15659606, 15893380, 16040613, 17242360, 2995137, 2999132, 4337331, 7084227

16. MAR04723, EC 6.3.2.5
   CTP + cysteine + D-4-phosphopantothenate -> (R)-4-phosphopantothenoyl-cysteine + CMP + H+ + PPi  (cytosol)
   Genes: PPCS
   Evidence: PMID 11923312, 12906824, 15893380

17. MAR04725, EC 4.1.1.36
   (R)-4-phosphopantothenoyl-cysteine + H+ -> CO2 + phosphopantetheine  (cytosol)
   Genes: PPCDC
   Evidence: PMID 11923312, 13630913, 15893380, 4459135, 6061681 Closed in the default model.

18. MAR04730, EC 2.7.1.33
   (R)-4-phosphopantothenoyl-cysteine + ADP + H+ <-> ATP + N-pantothenoylcysteine  (cytosol)
   Genes: PANK3 or PANK2 or PANK1 or PANK4
   Evidence: PMID 10625688, 13630913, 15105273, 15659606, 16040613

19. MAR04716, EC 4.1.1.30
   H+ + N-pantothenoylcysteine -> CO2 + pantetheine  (cytosol)
   Genes: GCDH or SYCE2
   Evidence: PMID 13163064